One subsystem of SRR9206226.asm1 (Gibbons-Lab/2021_microbiome_course_data), a genome-scale metabolic model of an organism or community that the file does not name: 12 reactions and 11 genes.
The model file names no subsystems; reactions are grouped by the subsystem or pathway that their identifiers have in BiGG, VMH, KEGG or MetaCyc, so a group may be only a fragment of its pathway.

reaction | equation | compartment | EC | gene rule | PMID
Glucose 6-phosphate dehydrogenase | D-Glucose 6-phosphate + NADP+ ⇌ 6-phospho-D-glucono-1,5-lactone + H+ + NADPH | cytosol | 1.1.1.363, 1.1.1.49 | - | -
6-phosphogluconolactonase | 6-phospho-D-glucono-1,5-lactone + H2O → 6-Phospho-D-gluconate + H+ | cytosol | 3.1.1.31 | k141_14_45 | -
6-phosphogluconate dehydratase | 6-Phospho-D-gluconate → 2-Dehydro-3-deoxy-D-gluconate 6-phosphate + H2O | cytosol | 4.2.1.12 | k141_12_75 | -
2-dehydro-3-deoxy-phosphogluconate aldolase | 2-Dehydro-3-deoxy-D-gluconate 6-phosphate → Glyceraldehyde 3-phosphate + Pyruvate | cytosol | 4.1.2.14, 4.1.2.55 | - | -
Transaldolase | Glyceraldehyde 3-phosphate + Sedoheptulose 7-phosphate ⇌ D-Erythrose 4-phosphate + D-Fructose 6-phosphate | cytosol | 2.2.1.2 | - | -
Sedoheptulose 1,7-bisphosphate D-glyceraldehyde-3-phosphate-lyase | Sedoheptulose 1,7-bisphosphate ⇌ Dihydroxyacetone phosphate + D-Erythrose 4-phosphate | cytosol | 4.1.2.13 | k141_9_149 | -
Transketolase | D-Erythrose 4-phosphate + D-Xylulose 5-phosphate ⇌ D-Fructose 6-phosphate + Glyceraldehyde 3-phosphate | cytosol | 2.2.1.1 | k141_21_267 or k141_21_60 or k141_6_31 | -
Transketolase | Alpha-D-Ribose 5-phosphate + D-Xylulose 5-phosphate ⇌ Glyceraldehyde 3-phosphate + Sedoheptulose 7-phosphate | cytosol | 2.2.1.1 | k141_21_267 or k141_21_60 or k141_6_31 | -
Phosphofructokinase (s7p) | ATP + Sedoheptulose 7-phosphate → ADP + H+ + Sedoheptulose 1,7-bisphosphate | cytosol | 2.7.1.11 | k141_38_242 or k141_38_54 or k141_44_33 | -
Phosphogluconate dehydrogenase | 6-Phospho-D-gluconate + NADP+ → CO2 + NADPH + D-Ribulose 5-phosphate | cytosol | 1.1.1.351, 1.1.1.44 | - | -
Ribulose 5-phosphate 3-epimerase | D-Ribulose 5-phosphate ⇌ D-Xylulose 5-phosphate | cytosol | 5.1.3.1 | k141_38_67 | -
Glucose 6 phosphate isomerase | D-Glucose 6-phosphate ⇌ Beta D glucose 6 phosphate | cytosol | 5.1.3.15, 5.3.1.9 | k141_14_193 | -

Subsystem: Pentose phosphate pathway